Porphyrin and chlorophyll metabolism in Methanosarcina acetivorans C2A
Subsystem of maranas_iVS941_2.sbml3 (dengxiao01/model_contorl), a genome-scale metabolic model of Methanosarcina acetivorans C2A. It holds 3 reactions.
The model file names no subsystems; reactions are grouped by the subsystem or pathway that their identifiers have in BiGG, VMH, KEGG or MetaCyc, so a group may be only a fragment of its pathway.

1. mnxr145691c3, EC 6.6.1.1
   protoporphyrin IX + ATP + Mg(2+) + H2O <=> ADP + Magnesium protoporphyrin + phosphate  (cytoplasm)

2. mnxr151700c3, EC 4.4.1.17
   Apocytochrome c + heme b <=> Cytochrome c  (cytoplasm)

3. mnxr96982c3, EC 2.5.1.17
   ATP + Cob(I)yrinate a,c diamide => triphosphate + Adenosyl cobyrinate diamide  (cytoplasm)